One subsystem of 2_Group2_ENRICHMENT (AuReMe/MeneVal), a genome-scale metabolic model of an organism or community that the file does not name: 6 reactions and 8 genes.
The model file names no subsystems; reactions are grouped by the subsystem or pathway that their identifiers have in BiGG, VMH, KEGG or MetaCyc, so a group may be only a fragment of its pathway.

- NAD+ + ethylene glycol ⇌ NADH + glycolaldehyde + H+ in the cytosol. Lactaldehyde reductase, encoded by c3367.
- glycolate + an oxidized unknown electron carrier → glyoxylate + a reduced unknown two electron carrier in the cytosol. Glycolate oxidase subunit glcD, encoded by c3709.
- 2 glyoxylate + H+ → tartronate semialdehyde + CO2 in the cytosol. Glyoxylate carboligase, encoded by (c0622) or (c0528).
- NAD+ + D-glycerate ⇌ tartronate semialdehyde + H+ + NADH in the cytosol. 2-hydroxy-3-oxopropionate reductase, encoded by (c0624) or (c3880).
- glyoxylate + acetyl-CoA + H2O → H+ + (S)-malate + CoA in the cytosol. Malate synthase G, encoded by (c3705) or (c4971).
- an electron-transfer quinone + glycolate → glyoxylate + an electron-transfer quinol in the cytosol. RXN0-7229, encoded by c3709.

Genes: c3367, c3709, c0622, c0528, c3705, c4971, c0624, c3880

Subsystem: superpathway of glycol metabolism and degradation